al1.chip19-batch13.240401_constrained (YahyaFarooqi/AntiGEM): genome-scale metabolic model of Bacillus subtilis subsp. subtilis str. 168
File al1.chip19-batch13.240401_constrained.xml in the GitHub repository YahyaFarooqi/AntiGEM.

The model has 358 reactions, 363 metabolites and 350 genes. Metabolites by compartment: cytosol 341, extracellular space 22.
The model file names no subsystems; reactions are grouped by the subsystem or pathway that their identifiers have in BiGG, VMH, KEGG or MetaCyc, so a group may be only a fragment of its pathway.

Subsystems (reactions, genes):
- Nucleotide Salvage Pathway: 32, 21
- Lipids: 28, 21
- Cofactor and Prosthetic Group Biosynthesis: 24, 24
- Exchange and demand reactions: 18, 0
- Membrane Lipid Metabolism: 17, 10
- Cell Envelope Biosynthesis: 17, 18
- Purine and Pyrimidine Biosynthesis: 16, 15
- Valine, leucine, and isoleucine metabolism: 15, 14
- Transport: 12, 19
- Tyrosine, Tryptophan, and Phenylalanine Metabolism: 12, 13
- Glycolysis / Gluconeogenesis: 10, 14
- Arginine and proline metabolism: 10, 15
- Amino acids and related molecules: 9, 10
- Threonine and Lysine Metabolism: 9, 11
- Cell wall: 9, 13
- Folate Metabolism: 8, 10
- Transport, extracellular: 8, 4
- Histidine metabolism: 7, 6
- Methionine Metabolism: 7, 6
- Fatty acid synthesis: 7, 9
- Fatty Acid Degradation: 5, 9
- Nucleotides and nucleic acids: 5, 7
- Citric Acid Cycle: 5, 10
- Alternate Carbon Metabolism: 5, 4
- Pentose phosphate pathway: 5, 4
- Alanine and Aspartate Metabolism: 4, 6
- Glycine and Serine Metabolism: 4, 4
- Purine metabolism: 3, 2
- Membrane bioenergetics: 3, 10
- Anaplerotic Reactions: 3, 3
- Valine, leucine and isoleucine degradation: 3, 4
- Pyruvate metabolism: 2, 2
- Nitrogen metabolism: 2, 1
- Coenzymes and prosthetic groups: 2, 2
- Biomass and maintenance functions: 2, 0
- Oxidative Phosphorylation: 2, 12
- Nucleotide Metabolism: 2, 2
- Terpenoid backbone biosynthesis: 2, 0
- Teichoic acid biosynthesis: 2, 3
- Glutamate metabolism: 2, 3
- Ubiquinone and other terpenoid-quinone biosynthesis: 1, 1
- Methane metabolism: 1, 4
- Fructose and mannose metabolism: 1, 2
- Carbohydrate Metabolism: 1, 1
- Sulfur metabolism: 1, 1
- Alternate Carbon, Butanediol Metabolism: 1, 7
- Purine metabolism (De novo): 1, 2
- Glycerolipid metabolism: 1, 2
- ROS Detoxification: 1, 3
- Cholesterol metabolism: 1, 0
- Folate biosynthesis: 1, 1
- Butanoate metabolism: 1, 0
- Glycerophospholipid metabolism: 1, 1
- Pyrimidine metabolism: 1, 1
- Nucleotides: 1, 1
- Carbohydrates and related molecules: 1, 3
- Phosphate and sulfur: 1, 2
- Aminosugars metabolism: 1, 2
- UREA CYCLE: 1, 3
- Glyoxylate and dicarboxylate metabolism: 1, 3

Biomass reaction B subtilis biomass  demand: 0.000367 10-Formyltetrahydrofolate + 0.266902 L-Alanine + 0.00467 AMP + 0.193021 L-Arginine + 0.147987 L-Asparagine + 0.148014 L-Aspartate + 105.053 ATP + 0.003205 Calcium + 5e-06 Cardiolipin B subtilis + 0.000251 CDP + 0.001042 CMP + 0.038902 CTP + 0.05699 L-Cysteine + 0.00011 Diglucosyl 1 2 diacylglycerol + 0.022982 DATP + 0.01738 DCTP + 0.017398 DGTP + 0.022899 DTTP + 0.00345 Iron (Fe3+) + 0.00018 GDP + 0.260335 L-Glutamine + 0.260378 L-Glutamate + 0.408288 Glycine + 0.000503 GMP + 0.003624 Glycerol teichoic acid n45 unlinked unsubstituted + 0.002347 Glycerol teichoic acid n45 unlinked D ala substituted + 0.001819 Glycerol teichoic acid n45 unlinked glucose substituted + 0.062667 GTP + 105 H2O + 0.081739 L-Histidine + 0.269905 L-Isoleucine + 0.706312 Potassium + 0.346445 L-Leucine + 7e-06 Lipoteichoic acid n24 linked glucose substituted + 6e-06 Lipoteichoic acid n24 linked N acetyl D glucosamine + 1.8e-05 Lipoteichoic acid n24 linked D alanine substituted + 1.5e-05 Lipoteichoic acid n24 linked unsubstituted + 0.323093 L-Lysine + 2.2e-05 Lysylphophatidylglycerol + 8.6e-05 Monoglucosyl 1 2 diacylglycerol + 0.113326 L-Methionine + 0.101714 Magnesium + 0.000266 Menaquinol 7 + 0.016164 Nicotinamide adenine dinucleotide + 0.000934 Nicotinamide adenine dinucleotide phosphate + 0.000216 Nicotinamide adenine dinucleotide phosphate - reduced + 0.101817 Peptidoglycan subunit of Bacillus subtilis + 0.000176 Phosphatidylglycerol B subtils + 0.175939 L-Phenylalanine + 0.000918 Diphosphate + 0.160642 L-Proline + 0.00056 Phosphatidylethanolamine B subtilis + 0.216213 L-Serine + 6.6e-05 Triglucosyl 1 2 diacylglycerol + 0.003112 Minor teichoic acid acetylgalactosamine glucose phosphate n30 + 0.186317 L-Threonine + 0.054336 L-Tryptophan + 0.110824 L-Tyrosine + 0.041501 UTP + 0.306734 L-Valine => 104.997 ADP + 105 H+ + 104.986 Phosphate